Terpenoid backbone biosynthesis in Sanguibacteroides justesenii
Subsystem of 1547597.7 (emmamglass/ProbioticsAndWomensHealth), a genome-scale metabolic model of Sanguibacteroides justesenii. It holds 11 reactions and 10 genes.
The model file names no subsystems; reactions are grouped by the subsystem or pathway that their identifiers have in BiGG, VMH, KEGG or MetaCyc, so a group may be only a fragment of its pathway.
The model names genes by KEGG entries, such as buy:D8S85_17215. These are probably homologs, not this organism's own genes.

1. (E)-4-hydroxy-3-methylbut-2-en-1-yl-diphosphate:oxidized ferredoxin (rxn32619_c), EC 1.17.7.1
   2-C-methyl-D-erythritol2-4-cyclodiphosphate + 2 Reducedferredoxin + 2 H+ ⇌ 1-Hydroxy-2-methyl-2-butenyl 4-diphosphate + 2 Oxidizedferredoxin + H2O  (cytosol)
   Genes: buy:D8S85_17215

2. (E)-4-hydroxy-3-methylbut-2-en-1-yl diphosphate reductase (rxn26481_c), EC 1.17.1.2
   NADH + H+ + 1-Hydroxy-2-methyl-2-butenyl 4-diphosphate → DMAPP + H2O + NAD  (cytosol)
   Genes: sth:STH1670 or piv:NCTC13079_00754 or buy:D8S85_20895

3. Isopentenylpyrophosphate Isomerase (rxn19936_c), EC 5.3.3.2
   Isopentenyldiphosphate ⇌ DMAPP  (cytosol)
   Genes: ttu:TERTU_3249

4. (2E,6E)-farnesyl diphosphate synthetase (rxn38135_c), EC 2.5.1.1
   Isopentenyldiphosphate + DMAPP → PPi + H+ + Geranyldiphosphate  (cytosol)
   Genes: buy:D8S85_13590

5. (2E,6E)-farnesyl diphosphate synthase (rxn38104_c), EC 2.5.1.10
   Geranyldiphosphate + Isopentenyldiphosphate → Farnesyldiphosphate + PPi + H+  (cytosol)
   Genes: buy:D8S85_13590

6. Trans,Trans-Farnesyl-Diphosphate:Isopentenyl-Diphosphate Farnesyltranstransferase (rxn38099_c), EC 2.5.1.29
   Isopentenyldiphosphate + Farnesyldiphosphate → PPi + H+ + Geranylgeranyl diphosphate  (cytosol)
   Genes: buy:D8S85_13590

7. (E)-4-hydroxy-3-methylbut-2-en-1-yl diphosphate reductase (rxn19956_c), EC 1.17.1.2
   NADPH + H+ + 1-Hydroxy-2-methyl-2-butenyl 4-diphosphate → H2O + NADP + Isopentenyldiphosphate  (cytosol)
   Genes: sth:STH1670 or piv:NCTC13079_00754 or buy:D8S85_20895

8. Di-Trans,Poly-Cis-Decaprenyl-Diphosphate:Isopentenyl-Diphosphate (rxn32376_c), EC 2.5.1.31
   7 Isopentenyldiphosphate + trans,trans,cis-Geranylgeranyl diphosphate → Bactoprenyl diphosphate + 7 PPi + 7 H+  (cytosol)
   Genes: buy:D8S85_08130

9. 2-C-methyl-D-erythritol 2,4-cyclodiphosphate synthase (rxn28646_c), EC 4.6.1.12
   CMP + 2-C-methyl-D-erythritol2-4-cyclodiphosphate → 2-phospho-4--cytidine5-diphospho-2-C-methyl-D-erythritol  (cytosol)
   Genes: buy:D8S85_09320

10. Cdp-Me Kinase (rxn27525_c), EC 2.7.1.148
   4--cytidine5-diphospho-2-C-methyl-D-erythritol + ATP ⇌ ADP + H+ + 2-phospho-4--cytidine5-diphospho-2-C-methyl-D-erythritol  (cytosol)
   Genes: buy:D8S85_04985

11. 1-Deoxy-D-xylulose-5-phosphate isomeroreductase (rxn19646_c), EC 1.1.1.267
   2-C-methyl-D-erythritol4-phosphate + NADP ⇌ 1-deoxy-D-xylulose5-phosphate + NADPH + H+  (cytosol)
   Genes: buy:D8S85_20670

Genes: buy:D8S85_08130, buy:D8S85_17215, sth:STH1670, piv:NCTC13079_00754, buy:D8S85_20895, ttu:TERTU_3249, buy:D8S85_09320, buy:D8S85_20670, buy:D8S85_04985, buy:D8S85_13590